One subsystem of AGORA 1.03 Bifidobacterium pseudolongum subsp. Pseudolongum DSM 20099, a genome-scale metabolic model of Bifidobacterium pseudolongum subsp. Pseudolongum DSM 20099: 6 reactions and 11 genes.

1. 3, 4-Dihydroxyphenylethyleneglycol:NAD+ Oxidoreductase, EC 1.1.1.1
   3,4-Dihydroxymandelaldehyde + H+ + NADH <=> 3,4-Dihydroxyphenylethyleneglycol + NAD+  (cytosol)
   Genes: g.239965.CDS.888 or g.239965.CDS.797

2. 3-Hydroxy-L-Tyrosine Carboxy-Lyase, EC 4.1.1.28
   L-dopa + H+ => CO2 + dopaminium(1+)  (cytosol)
   Genes: g.239965.CDS.1027

3. Arogenate dehydrogenase (NAD+)
   L-Arogenate + NAD+ <=> CO2 + NADH + L-tyrosine  (cytosol)
   Genes: g.239965.CDS.736

4. Arogenate dehydrogenase (NADP+)
   L-Arogenate + NADP+ <=> CO2 + NADPH + L-tyrosine  (cytosol)
   Genes: g.239965.CDS.736

5. L-Tyrosine Carboxy-Lyase, EC 4.1.1.25, 4.1.1.28
   H+ + L-tyrosine => CO2 + tyraminium  (cytosol)
   Genes: g.239965.CDS.1027

6. Tyrosine Transaminase, EC 2.6.1.1, 2.6.1.5, 2.6.1.57
   2-Oxoglutarate + L-tyrosine <=> 3-(4-hydroxyphenyl)pyruvate + L-glutamate(1-)  (cytosol)
   Genes: (g.239965.CDS.259 or g.239965.CDS.1481 or g.239965.CDS.941 or g.239965.CDS.1021 or g.239965.CDS.6 or g.239965.CDS.555) or g.239965.CDS.1021 or (unknown gene and g.239965.CDS.472)

Subsystem: Tyrosine metabolism